# Cardiolipin Biosynthesis CL(10:0/14:0/20:1(11Z)/28:1(11Z)) (PW004213)

Organism: Saccharomyces cerevisiae S288C
Source: YMDB

## Reactions of these enzymes among the pathway's metabolites
1. PA(10:0/14:0) + Hydrogen Ion + Cytidine triphosphate => Pyrophosphate + CDP-DG(10:0/14:0); enzyme: Phosphatidate cytidylyltransferase (CDS1), Phosphatidate cytidylyltransferase, mitochondrial (TAM41)
2. CDP-DG(10:0/14:0) + Glycerol 3-phosphate => PGP(16:0/16:0) + Hydrogen Ion + Cytidine monophosphate; enzyme: CDP-diacylglycerol--glycerol-3-phosphate 3-phosphatidyltransferase (PGS1)
3. PGP(16:0/16:0) + water => phosphate + PG(16:0/16:0); enzyme: Phosphatidylglycerophosphatase GEP4, mitochondrial (GEP4)
4. PG(16:0/16:0) + CDP-DG(20:1(11Z)/28:1(11Z)) => Cytidine monophosphate + Hydrogen Ion + CL(10:0/14:0/20:1(11Z)/28:1(11Z)); enzyme: Cardiolipin synthase (CRD1)
5. CL(10:0/14:0/20:1(11Z)/28:1(11Z)) => 1-MLCL(0:0/16:0/16:0/16:0); enzyme: Cld1p (N1P9W4)
6. 2-MLCL(10:0/14:0/20:1(11Z)/0:0) => CL(10:0/14:0/20:1(11Z)/28:1(11Z)); enzyme: Taz1p (N1NWI7)

## Proteins
Probable 1-acyl-sn-glycerol-3-phosphate acyltransferase (SLC1, YDL052C, P33333); Glycerol-3-phosphate O-acyltransferase 1 (GPT1, YBL011W, P32784); Glycerol-3-phosphate O-acyltransferase 2 (GPT2, YKR067W, P36148); Lysophospholipid acyltransferase (ALE1, YOR175C, Q08548); CDP-diacylglycerol--glycerol-3-phosphate 3-phosphatidyltransferase (PGS1, YCL004W, P25578); Phosphatidate cytidylyltransferase (CDS1, YBR029C, P38221); Cardiolipin synthase (CRD1, YDL142C, Q07560); Lipase 5 (TGL5, YOR081C, Q12043); Lipase 4 (TGL4, YKR089C, P36165); Phosphatidylglycerophosphatase GEP4, mitochondrial (GEP4, YHR100C, P38812); Taz1p (N1NWI7); Cld1p (N1P9W4); Mitochondrial distribution and morphology protein 35 (MDM35, YKL053C-A, O60200); Mitochondrial distribution and morphology protein 10 (MDM10, YAL010C, P18409); Maintenance of mitochondrial morphology protein 1 (MMM1, YLL006W, P41800); Mitochondrial distribution and morphology protein 34 (MDM34, YGL219C, P53083); Phosphatidate cytidylyltransferase, mitochondrial (TAM41, YGR046W, P53230); Protein UPS1, mitochondrial (UPS1, YLR193C, Q05776); Lysophosphatidic acid:oleoyl-CoA acyltransferase 1 (LOA1, YPR139C, Q06508); Mitochondrial distribution and morphology protein 12 (MDM12, YOL009C, Q92328)

## Metabolites
Coenzyme A; Glycerol 3-phosphate; Pyrophosphate; LPA(16:0/0:0); Cytidine triphosphate; Palmityl-CoA; Dihydroxyacetone phosphate; Cytidine monophosphate; NADPH; NADP; hexadec-2-enoyl-CoA; palmitoyl-CoA; hydron; water; phosphate; PA(16:0/16:1(9Z)); CL(10:0/14:0/20:1(11Z)/28:1(11Z)); 1-MLCL(0:0/16:0/16:0/16:0); 2-MLCL(10:0/14:0/20:1(11Z)/0:0); CDP-DG(10:0/14:0); CDP-DG(20:1(11Z)/28:1(11Z)); PA(10:0/14:0); PGP(16:0/16:0); PG(16:0/16:0); Glycerone phosphate